Aminosugar metabolism in Streptococcus agalactiae GB00614
Subsystem of AGORA2 Streptococcus agalactiae GB00614, a genome-scale metabolic model of Streptococcus agalactiae GB00614, version 2.01. It holds 19 reactions and 27 genes.

- N,N-diacetylchitobiose + H2O ⇌ 2 N-acetyl-D-glucosamine in the cytosol. Hexosaminidase (EC 3.2.1.52), encoded by SAG0333_RS116225.
- N-acetyl-D-glucosamine + ATP → N-acetyl-D-glucosamine 6-phosphate(2-) + ADP + H+ in the cytosol. N-Acetylglucosamine Kinase (EC 2.7.1.59), no gene assigned.
- N-acetyl-D-glucosamine 6-phosphate(2-) ⇌ N-Acetyl-D-glucosamine 1-phosphate in the cytosol. Phosphoacetylglucosamine Mutase (EC 5.4.2.3), encoded by QOR44_RS05900 [WP_000077187.1] or WP_000530455.1 or SAG0333_RS118585 or SAG0333_RS118590.
- N-Acetyl-D-glucosamine 1-phosphate + H+ + UTP → Diphosphate + UDP-N-acetyl-alpha-D-glucosamine(2-) in the cytosol. UDP-N-Acetylglucosamine Diphosphorylase (EC 2.7.7.23), encoded by 1154924.3.1363_5_4.peg.
- UDP-N-acetyl-alpha-D-glucosamine(2-) ⇌ UDP-N-acetyl-D-mannosamine in the cytosol. UDP-N-acetylglucosamine 2-epimerase (EC 5.1.3.14), encoded by SAG0333_RS112335 or WP_000717639.1.
- UDP-N-acetyl-D-mannosamine + Undecaprenyl diphospho N-acetyl-glucosamine ⇌ N-Acetyl-beta-D-mannosaminyl-1,4-N-acetyl-D- glucosaminyldiphosphoundecaprenol + H+ + UDP in the cytosol. beta-1,4-N-acetylmannosaminyltransferase (EC 2.4.1.187), no gene assigned.
- H2O + UDP-N-acetyl-alpha-D-glucosamine(2-) ⇌ N-acetyl-D-mannosamine + H+ + UDP in the cytosol. UDP-N-acetyl-D-glucosamine 2-epimerase (Hydrolysis) (EC 3.2.1.183, 5.1.3.14, 5.1.3.7), encoded by SAG0333_RS112335 or WP_000717639.1.
- N-acetyl-D-mannosamine + H2O + Phosphoenolpyruvate → N-acetylneuraminate + phosphate in the cytosol. N-acetylneuraminate synthase (EC 2.5.1.56, 4.1.3.19), encoded by (WP_000262516.1 or SAG0333_RS112340) or WP_000578149.1.
- N-acetylneuraminate → N-acetyl-D-mannosamine + Pyruvate in the cytosol. N-Acetylneuraminate lyase (EC 4.1.3.3), encoded by (WP_000654092.1 or SAG0333_RS114050) or (WP_000654092.1 or SAG0333_RS114050).
- N-acetyl-D-mannosamine + ATP → N-acetyl-D-mannosamine 6-phosphate(2-) + ADP + H+ in the cytosol. N-Acetyl-D-Mannosamine Kinase (EC 2.7.1.60), encoded by SAG0333_RS114055.
- N-acetyl-D-mannosamine 6-phosphate(2-) + H2O + Phosphoenolpyruvate → N-Acetylneuraminate 9-phosphate + phosphate in the cytosol. N-Acetylneuraminate 9-Phosphate Pyruvate-Lyase (Pyruvate-Phosphorylating) (EC 2.5.1.57), encoded by WP_000578149.1.
- N-acetyl-D-mannosamine 6-phosphate(2-) ⇌ N-acetyl-D-glucosamine 6-phosphate(2-) in the cytosol. N-acetylmannosamine 6-phosphate epimerase (EC 5.1.3.9), encoded by SAG0333_RS114020 or WP_001120330.1.
- N-acetyl-D-glucosamine 6-phosphate(2-) + H2O → Acetate + D-Glucosamine 6-phosphate in the cytosol. N-Acetylglucosamine-6-Phosphate Deacetylase (EC 3.5.1.25), encoded by SAG0333_RS113850 or nagA [WP_000170470.1].
- D-Glucosamine 6-phosphate + H2O → D-Fructose 6-phosphate + Ammonium in the cytosol. Glucosamine-6-Phosphate Deaminase (EC 3.5.99.6), encoded by WP_001263956.1 or SAG0333_RS119635.
- D-Fructose 6-phosphate + L-glutamine → D-Glucosamine 6-phosphate + L-glutamate in the cytosol. Glutamine-Fructose-6-Phosphate Transaminase (EC 2.6.1.16), encoded by 1154924.3.843.peg.
- N-acetylneuraminate + CTP → CMP-N-acetyl-beta-neuraminate(2-) + Diphosphate in the cytosol. CMP Sialic Acid Synthase (EC 2.7.7.43), encoded by SAG0333_RS112325.
- UDP-N-acetyl-alpha-D-glucosamine(2-) ⇌ UDP-N-acetyl-D-galactosamine(2-) in the cytosol. UDP-N-Acetylglucosamine 4-Epimerase (EC 5.1.3.7), encoded by SAG0333_RS119180.
- Phosphoenolpyruvate + UDP-N-acetyl-alpha-D-glucosamine(2-) ⇌ phosphate + UDP-N-acetyl-3-O-(1-carboxyvinyl)-D-glucosamine in the cytosol. UDP-N-acetylglucosamine 1-carboxyvinyltransferase (EC 2.5.1.7), encoded by SAG0333_RS117935 or SAG0333_RS117820 or WP_001226242.1 or murA [WP_000357877.1].
- UDP-glucosamine ⇌ UDP-galactosamine in the cytosol. UDPglucosamine 4-epimerase, encoded by SAG0333_RS119180.

Genes: QOR44_RS05900, WP_000530455.1, SAG0333_RS118585, SAG0333_RS118590, WP_000578149.1, WP_000262516.1, SAG0333_RS112340, WP_000654092.1, SAG0333_RS114050, SAG0333_RS113850, nagA, SAG0333_RS116225, SAG0333_RS114020, WP_001120330.1, SAG0333_RS114055, SAG0333_RS112325, SAG0333_RS119180, WP_001263956.1, SAG0333_RS119635, 1154924.3.843.peg, SAG0333_RS112335, WP_000717639.1, SAG0333_RS117935, SAG0333_RS117820, WP_001226242.1, murA, 1154924.3.1363_5_4.peg